Reactions with no subsystem in Niastella koreensis (strain DSM 17620 / KACC 11465 / GR20-10) (part 4 of 9)
Subsystem of Path2Models BMID000000140932, a genome-scale metabolic model of Niastella koreensis (strain DSM 17620 / KACC 11465 / GR20-10). It holds 992 reactions and 898 genes.

- CoA + CO(2) + a 3-oxo-behenoyl-[acp] <-> icosanoyl-CoA(4-) + a malonyl-[acp] in the intracellular. MNXR24531_i (EC 2.3.1.41), encoded by MetaCyc_GHC3_1464_MONOMER or MetaCyc_GHC3_1469_MONOMER or MetaCyc_GHC3_1577_MONOMER or MetaCyc_GHC3_5137_MONOMER or MetaCyc_GHC3_5702_MONOMER.
- a cis-delta13-C32:1-[acp] + a malonyl-[acp] <-> a cis-delta15-3-oxo-C34:1-[acp] + CO(2) + holo-[acyl-carrier protein] in the intracellular. MNXR64047_i (EC 2.3.1.41), no gene assigned.
- H(+) + a cis-delta15-3-oxo-C34:1-[acp] + NADPH <-> a cis-delta15-3-hydroxyC34:1-[acp] + NADP(+) in the intracellular. MNXR64051_i (EC 1.1.1.100), encoded by MetaCyc_GHC3_284_MONOMER or MetaCyc_GHC3_544_MONOMER or MetaCyc_GHC3_874_MONOMER or MetaCyc_GHC3_888_MONOMER or MetaCyc_GHC3_1657_MONOMER or MetaCyc_GHC3_1661_MONOMER or MetaCyc_GHC3_1745_MONOMER or MetaCyc_GHC3_1814_MONOMER or MetaCyc_GHC3_2270_MONOMER or MetaCyc_GHC3_2936_MONOMER or MetaCyc_GHC3_2986_MONOMER or MetaCyc_GHC3_3557_MONOMER or MetaCyc_GHC3_3800_MONOMER or MetaCyc_GHC3_4303_MONOMER or MetaCyc_GHC3_4312_MONOMER or MetaCyc_GHC3_4328_MONOMER or MetaCyc_GHC3_4597_MONOMER or MetaCyc_GHC3_4897_MONOMER or MetaCyc_GHC3_4898_MONOMER or MetaCyc_GHC3_4952_MONOMER or MetaCyc_GHC3_5276_MONOMER or MetaCyc_GHC3_5510_MONOMER or MetaCyc_GHC3_6145_MONOMER or MetaCyc_GHC3_6557_MONOMER or MetaCyc_GHC3_6769_MONOMER or MetaCyc_GHC3_6771_MONOMER or MetaCyc_GHC3_6882_MONOMER or MetaCyc_GHC3_6892_MONOMER or MetaCyc_GHC3_6896_MONOMER or MetaCyc_GHC3_6899_MONOMER.
- a stearoyl-[acp] + NADP(+) <-> a trans-octadec-2-enoyl-[acp] + NADPH + H(+) in the intracellular. RXN3O-5293, no gene assigned.
- H(+) + NADH(2-) + a trans-octadec-2-enoyl-[acp] <-> a stearoyl-[acp] + NAD(+) in the intracellular. MNXR23934_i (EC 1.3.1.9), no gene assigned.
- H(+) + NADPH + a stearoyl-[acp] <-> octadecanal + NADP(+) + holo-[acyl-carrier protein] in the intracellular. MNXR62451_i (EC 1.2.1.80), no gene assigned.
- H2O + octadecanal <-> H(+) + heptadecane + formate in the intracellular. MNXR62898_i (EC 4.1.99.-), no gene assigned.
- H2O + heptadecane + formate + 2 NADP(+) <-> H(+) + octadecanal + dioxygen + 2 NADPH in the intracellular. Octadecanal alkane-lyase (EC 4.1.99.5), no gene assigned.
- 2 Fe(2+) + 2 dioxygen <-> 2 Fe(3+) + 2 superoxide in the intracellular. MNXR22215_i, no gene assigned.
- H(+) + Fe(2+) + hydrogen peroxide <-> Fe(3+) + H2O + hydroxyl in the intracellular. MNXR62621_i, no gene assigned.
- H(+) + 8-oxo-dGTP <-> dGTP(3-) + hydroxyl in the intracellular. MNXR62372_i, no gene assigned.
- H(+) + 8-oxo-GTP <-> GTP + hydroxyl in the intracellular. MNXR62371_i, no gene assigned.
- H2O + dGTP(3-) + an oxidized flavodoxin <-> a reduced flavodoxin + GTP in the intracellular. MNXR24366_i, no gene assigned.
- a 7,8-dihydroxy-long-chain acyl-[acp]: + dioxygen + a reduced flavodoxin <-> 7-oxoheptanoyl-[acyl-carrier-protein]: + an n-alkanal + 2 H2O + an oxidized flavodoxin in the intracellular. RXN-13991, no gene assigned.
- acyl-[acyl-carrier protein] + 2 a reduced flavodoxin + 3 dioxygen <-> a pimelyl-[acp] + an n-alkanal + 2 an oxidized flavodoxin + 3 H2O + H(+) in the intracellular. RXN-13834, no gene assigned.
- a 7-hydroxy-long-chain acyl-[acp]: + a reduced flavodoxin + dioxygen <-> a 7,8-dihydroxy-long-chain acyl-[acp]: + an oxidized flavodoxin + H2O in the intracellular. RXN-13836, no gene assigned.
- H2O + dATP + an oxidized flavodoxin <-> ATP + a reduced flavodoxin in the intracellular. MNXR24365_i, no gene assigned.
- 2 H(+) + 2 superoxide <-> hydrogen peroxide + dioxygen in the intracellular. superoxide:superoxide oxidoreductase (EC 1.15.1.1), encoded by MetaCyc_GHC3_6672_MONOMER.
- 5,6,7,8-tetrahydrobiopterin + dioxygen + L-phenylalanine <-> 4a-hydroxytetrahydrobiopterin + L-tyrosine zwitterion in the intracellular. L-phenylalanine,tetrahydrobiopterin:oxygen oxidoreductase(4-hydroxylating) (EC 1.14.16.1), no gene assigned.
- 2-iminoacetate + C15815 + L-tyrosine zwitterion <-> 4-methyl-5-(2-phosphonatooxyethyl)thiazole(2-) in the intracellular. R07465, encoded by Niako_3573.
- 4-methyl-5-(2-phosphonatooxyethyl)thiazole(2-) <-> C15815 + 1-deoxy-D-xylulose 5-phosphate(2-) + L-tyrosine zwitterion in the intracellular. R07464, encoded by Niako_3573 or Niako_3572.
- 1-methylthio-xylulose 5-phosphate: C6H11O7PS + 2 H(+) <-> 1-deoxy-D-xylulose 5-phosphate(2-) + methanethiol in the intracellular. RXN-14007, no gene assigned.
- H(+) + acetate + L-methionine zwitterion <-> methanethiol + O-acetyl-L-homoserine zwitterion in the intracellular. O-acetyl-L-homoserine:methanethiol 3-amino-3-carboxypropyltransferase (EC 2.5.1.49, 4.2.99.10), encoded by MetaCyc_GHC3_1932_MONOMER or MetaCyc_GHC3_5547_MONOMER or MetaCyc_GHC3_6082_MONOMER or MetaCyc_GHC3_6083_MONOMER.
- 2 H(+) + dioxygen + L-tryptophan zwitterion <-> N-formylkynurenine in the intracellular. MNXR37809_i (EC 1.13.11.11, 1.13.11.52), encoded by MetaCyc_GHC3_6950_MONOMER.
- H2O + N-formylkynurenine <-> 3 H(+) + L-kynurenine zwitterion + formate in the intracellular. MNXR37029_i (EC 3.5.1.9), no gene assigned.
- H2O + formyl-isoglutamine <-> formate + L-isoglutamine in the intracellular. MNXR22864_i, no gene assigned.
- formate + oxalyl-CoA(5-) <-> oxalate(2-) + formyl-CoA in the intracellular. MNXR63855_i (EC 2.8.3.16), encoded by MetaCyc_GHC3_3664_MONOMER or MetaCyc_GHC3_3665_MONOMER.
- H(+) + oxalyl-CoA(5-) <-> CO(2) + formyl-CoA in the intracellular. MNXR62057_i (EC 4.1.1.8), encoded by MetaCyc_GHC3_105_MONOMER.
- a cis-delta11-C30:1-[acp] + a malonyl-[acp] <-> a cis-delta13-3-oxo-C32:1-[acp] + CO(2) + holo-[acyl-carrier protein] in the intracellular. MNXR64034_i (EC 2.3.1.41), no gene assigned.
- H(+) + a cis-delta13-3-oxo-C32:1-[acp] + NADPH <-> a cis-delta13-3-hydroxyC32:1-[acp] + NADP(+) in the intracellular. MNXR64039_i (EC 1.1.1.100), encoded by MetaCyc_GHC3_284_MONOMER or MetaCyc_GHC3_544_MONOMER or MetaCyc_GHC3_874_MONOMER or MetaCyc_GHC3_888_MONOMER or MetaCyc_GHC3_1657_MONOMER or MetaCyc_GHC3_1661_MONOMER or MetaCyc_GHC3_1745_MONOMER or MetaCyc_GHC3_1814_MONOMER or MetaCyc_GHC3_2270_MONOMER or MetaCyc_GHC3_2936_MONOMER or MetaCyc_GHC3_2986_MONOMER or MetaCyc_GHC3_3557_MONOMER or MetaCyc_GHC3_3800_MONOMER or MetaCyc_GHC3_4303_MONOMER or MetaCyc_GHC3_4312_MONOMER or MetaCyc_GHC3_4328_MONOMER or MetaCyc_GHC3_4597_MONOMER or MetaCyc_GHC3_4897_MONOMER or MetaCyc_GHC3_4898_MONOMER or MetaCyc_GHC3_4952_MONOMER or MetaCyc_GHC3_5276_MONOMER or MetaCyc_GHC3_5510_MONOMER or MetaCyc_GHC3_6145_MONOMER or MetaCyc_GHC3_6557_MONOMER or MetaCyc_GHC3_6769_MONOMER or MetaCyc_GHC3_6771_MONOMER or MetaCyc_GHC3_6882_MONOMER or MetaCyc_GHC3_6892_MONOMER or MetaCyc_GHC3_6896_MONOMER or MetaCyc_GHC3_6899_MONOMER.
- H(+) + an enoylglutaryl-[acp] methyl ester + NADPH <-> a glutaryl-[acp] methyl ester + NADP(+) in the intracellular. MNXR21508_i (EC 1.3.1.10), encoded by MetaCyc_GHC3_3924_MONOMER or MetaCyc_GHC3_5539_MONOMER.
- a 3-oxo-pimelyl-[acp] methyl ester + CO(2) + holo-[acyl-carrier protein] <-> a glutaryl-[acp] methyl ester + a malonyl-[acp] in the intracellular. MNXR37413_i (EC 2.3.1.41), no gene assigned.
- a cis-delta5-C24:1-[acp] + a malonyl-[acp] <-> a cis-delta7-3-oxo-C26:1-[acp] + CO(2) + holo-[acyl-carrier protein] in the intracellular. MNXR64045_i (EC 2.3.1.41), no gene assigned.
- H(+) + a cis-delta7-3-oxo-C26:1-[acp] + NADPH <-> a cis-delta7-3-hydroxyC26:1-[acp] + NADP(+) in the intracellular. MNXR64052_i (EC 1.1.1.100), encoded by MetaCyc_GHC3_284_MONOMER or MetaCyc_GHC3_544_MONOMER or MetaCyc_GHC3_874_MONOMER or MetaCyc_GHC3_888_MONOMER or MetaCyc_GHC3_1657_MONOMER or MetaCyc_GHC3_1661_MONOMER or MetaCyc_GHC3_1745_MONOMER or MetaCyc_GHC3_1814_MONOMER or MetaCyc_GHC3_2270_MONOMER or MetaCyc_GHC3_2936_MONOMER or MetaCyc_GHC3_2986_MONOMER or MetaCyc_GHC3_3557_MONOMER or MetaCyc_GHC3_3800_MONOMER or MetaCyc_GHC3_4303_MONOMER or MetaCyc_GHC3_4312_MONOMER or MetaCyc_GHC3_4328_MONOMER or MetaCyc_GHC3_4597_MONOMER or MetaCyc_GHC3_4897_MONOMER or MetaCyc_GHC3_4898_MONOMER or MetaCyc_GHC3_4952_MONOMER or MetaCyc_GHC3_5276_MONOMER or MetaCyc_GHC3_5510_MONOMER or MetaCyc_GHC3_6145_MONOMER or MetaCyc_GHC3_6557_MONOMER or MetaCyc_GHC3_6769_MONOMER or MetaCyc_GHC3_6771_MONOMER or MetaCyc_GHC3_6882_MONOMER or MetaCyc_GHC3_6892_MONOMER or MetaCyc_GHC3_6896_MONOMER or MetaCyc_GHC3_6899_MONOMER.
- H(+) + a trans-2-enoyl-[acyl-carrier protein] + NADPH <-> NADP(+) + a 2,3,4-saturated fatty acyl-[acp] in the intracellular. MNXR20331_i (EC 1.3.1.10), no gene assigned.
- CO(2) + a 3-oxoacyl-[acp] + holo-[acyl-carrier protein] <-> a 2,3,4-saturated fatty acyl-[acp] + a malonyl-[acp] in the intracellular. MNXR36837_i (EC 2.3.1.41), encoded by MetaCyc_GHC3_1464_MONOMER or MetaCyc_GHC3_5137_MONOMER.
- H(+) + NADH(2-) + a trans-2-enoyl-[acyl-carrier protein] <-> a 2,3,4-saturated fatty acyl-[acp] + NAD(+) in the intracellular. MNXR20330_i (EC 1.3.1.9), no gene assigned.
- ATP + fatty acid anion + holo-[acyl-carrier protein] <-> diphosphate(3-) + AMP + a 2,3,4-saturated fatty acyl-[acp] in the intracellular. MNXR63930_i (EC 6.2.1.20), encoded by MetaCyc_GHC3_2356_MONOMER.
- diphosphate(3-) + AMP + 3,24-dioxocholest-4-en-26-oyl-CoA <-> CoA + ATP + 3,24-dioxo-cholest-4-en-26-oate in the intracellular. MNXR22359_i (EC 6.2.1.-), no gene assigned.
- 2 H(+) + propanoyl-CoA + 3,24-dioxo-cholest-4-en-26-oate <-> 3-oxo-24-(isopropanoyl)-cholest-4,24-dien-26-oyl-CoA + H2O in the intracellular. MNXR62686_i (EC 3.1.2.-), no gene assigned.
- 2 H(+) + 2-Methyl-4-amino-5-hydroxymethylpyrimidine diphosphate + 2-(2-carboxy-4-methylthiazol-5-yl)ethyl phosphate <-> diphosphate(3-) + CO(2) + thiamine(1+) monophosphate(2-) in the intracellular. MNXR62640_i (EC 2.5.1.3), encoded by MetaCyc_GHC3_3609_MONOMER.
- a cis-delta11-3-oxo-C30:1-[acp] + CO(2) + holo-[acyl-carrier protein] <-> a cis-delta9-C28:1-[acp] + a malonyl-[acp] in the intracellular. MNXR64020_i (EC 2.3.1.41), no gene assigned.
- a cis-delta17-C36:1-[acp] + a malonyl-[acp] <-> a cis-delta19-3-oxo-C38:1-[acp] + CO(2) + holo-[acyl-carrier protein] in the intracellular. MNXR64009_i (EC 2.3.1.41), no gene assigned.
- H(+) + a cis-delta19-3-oxo-C38:1-[acp] + NADPH <-> a cis-delta19-3-hydroxyC38:1-[acp] + NADP(+) in the intracellular. MNXR64012_i (EC 1.1.1.100), encoded by MetaCyc_GHC3_284_MONOMER or MetaCyc_GHC3_544_MONOMER or MetaCyc_GHC3_874_MONOMER or MetaCyc_GHC3_888_MONOMER or MetaCyc_GHC3_1657_MONOMER or MetaCyc_GHC3_1661_MONOMER or MetaCyc_GHC3_1745_MONOMER or MetaCyc_GHC3_1814_MONOMER or MetaCyc_GHC3_2270_MONOMER or MetaCyc_GHC3_2936_MONOMER or MetaCyc_GHC3_2986_MONOMER or MetaCyc_GHC3_3557_MONOMER or MetaCyc_GHC3_3800_MONOMER or MetaCyc_GHC3_4303_MONOMER or MetaCyc_GHC3_4312_MONOMER or MetaCyc_GHC3_4328_MONOMER or MetaCyc_GHC3_4597_MONOMER or MetaCyc_GHC3_4897_MONOMER or MetaCyc_GHC3_4898_MONOMER or MetaCyc_GHC3_4952_MONOMER or MetaCyc_GHC3_5276_MONOMER or MetaCyc_GHC3_5510_MONOMER or MetaCyc_GHC3_6145_MONOMER or MetaCyc_GHC3_6557_MONOMER or MetaCyc_GHC3_6769_MONOMER or MetaCyc_GHC3_6771_MONOMER or MetaCyc_GHC3_6882_MONOMER or MetaCyc_GHC3_6892_MONOMER or MetaCyc_GHC3_6896_MONOMER or MetaCyc_GHC3_6899_MONOMER.
- H(+) + oxalatosuccinate(3-) + NADPH <-> D-threo-isocitrate(3-) + NADP(+) in the intracellular. MNXR5632_i (EC 1.1.1.-, 1.1.1.42), encoded by MetaCyc_GHC3_4408_MONOMER or MetaCyc_GHC3_6946_MONOMER.
- H(+) + NADH(2-) + oxalatosuccinate(3-) <-> D-threo-isocitrate(3-) + NAD(+) in the intracellular. MNXR5767_i (EC 1.1.1.-, 1.1.1.41), encoded by MetaCyc_GHC3_4408_MONOMER or MetaCyc_GHC3_6946_MONOMER.
- H2O + cis-aconitate(3-) <-> D-threo-isocitrate(3-) in the intracellular. MNXR444_i (EC 4.2.1.3), encoded by MetaCyc_GHC3_4519_MONOMER.
- citrate <-> D-threo-isocitrate(3-) in the intracellular. RXN-14047, encoded by MetaCyc_GHC3_4519_MONOMER.
- NADH(2-) + CO(2) + D-ribulose 5-phosphate(2-) <-> 6-phosphonatooxy-D-gluconate + NAD(+) in the intracellular. MNXR22552_i (EC 1.1.1.-), no gene assigned.
- H(+) + NADH(2-) + bicarbonate + propanoyl-CoA <-> CoA + H2O + NAD(+) + (S)-methylmalonate semialdehyde in the intracellular. MNXR62331_i (EC 1.2.1.27), no gene assigned.
- (R)-methylmalonate-semialdehyde <-> (S)-methylmalonate semialdehyde in the intracellular. RXN-14056, no gene assigned.
- H(+) + NADH(2-) + keto-D-fructose <-> D-glucitol + NAD(+) in the intracellular. MNXR21907_i (EC 1.1.1.14), encoded by MetaCyc_GHC3_6553_MONOMER.
- H(+) + NADH(2-) + L-sorbopyranose <-> L-iditol + NAD(+) in the intracellular. L-iditol:NAD+ 2-oxidoreductase (EC 1.1.1.14), encoded by MetaCyc_GHC3_6553_MONOMER.
- NH4(+) + 2 H2O + 3 NAD(+) <-> nitrite + 3 NADH(2-) + 4 H(+) in the intracellular. RXN-13854, encoded by MetaCyc_GHC3_5377_MONOMER.
- H(+) + NADH(2-) + D-tagaturonate <-> D-altronate + NAD(+) in the intracellular. MNXR4977_i (EC 1.1.1.58), encoded by MetaCyc_GHC3_5355_MONOMER.
- H(+) + NADH(2-) + 4-hydroxybenzoyl-acetyl-CoA <-> 3-(4-hydroxyphenyl)-3-hydroxy-propionyl-CoA + NAD(+) in the intracellular. MNXR21331_i (EC 1.1.1.35), encoded by MetaCyc_GHC3_4602_MONOMER or MetaCyc_GHC3_6705_MONOMER or MetaCyc_GHC3_6743_MONOMER or MetaCyc_GHC3_7411_MONOMER.
- H2O + 4-coumaroyl-CoA <-> 3-(4-hydroxyphenyl)-3-hydroxy-propionyl-CoA in the intracellular. MNXR21330_i (EC 4.2.1.17), encoded by MetaCyc_GHC3_5688_MONOMER or MetaCyc_GHC3_6142_MONOMER or MetaCyc_GHC3_6269_MONOMER.
- H(+) + NADH(2-) + 3-oxohexanoyl-CoA <-> (S)-3-hydroxyhexanoyl-CoA + NAD(+) in the intracellular. MNXR62629_i (EC 1.1.1.35), encoded by MetaCyc_GHC3_4602_MONOMER or MetaCyc_GHC3_6705_MONOMER or MetaCyc_GHC3_6743_MONOMER or MetaCyc_GHC3_7411_MONOMER.
- H(+) + NADH(2-) + 3-oxodecanoyl-CoA <-> (S)-3-hydroxydecanoyl-CoA + NAD(+) in the intracellular. MNXR62610_i (EC 1.1.1.35), encoded by MetaCyc_GHC3_4602_MONOMER or MetaCyc_GHC3_6705_MONOMER or MetaCyc_GHC3_6743_MONOMER or MetaCyc_GHC3_7411_MONOMER.
- H(+) + NADH(2-) + 3-[(3aS,4S,5R,7aS)-5-hydroxy-7a-methyl-1-oxo-octahydro-1H-inden-4-yl]-3-oxopropanoyl-CoA <-> NAD(+) + 3-[(3aS,4S,5R,7aS)-5-hydroxy-7a-methyl-1-oxo-octahydro-1H-inden-4-yl]-3-hydroxypropanoyl-CoA in the intracellular. MNXR22345_i (EC 1.1.1.35), encoded by MetaCyc_GHC3_4602_MONOMER or MetaCyc_GHC3_6705_MONOMER or MetaCyc_GHC3_6743_MONOMER or MetaCyc_GHC3_7411_MONOMER.
- H2O + (2E)-3-[(3aS,4S,5R,7aS)-5-hydroxy-7a-methyl-1-oxo-octahydro-1H-inden-4-yl]prop-2-enoyl-CoA <-> 3-[(3aS,4S,5R,7aS)-5-hydroxy-7a-methyl-1-oxo-octahydro-1H-inden-4-yl]-3-hydroxypropanoyl-CoA in the intracellular. MNXR22344_i (EC 4.2.1.-), no gene assigned.
- H(+) + NADH(2-) + 3,24-dioxocholest-4-en-26-oyl-CoA <-> NAD(+) + 24-hydroxy-3-oxocholest-4-en-26-oyl-CoA in the intracellular. MNXR22320_i (EC 1.1.1.35), encoded by MetaCyc_GHC3_4602_MONOMER or MetaCyc_GHC3_6705_MONOMER or MetaCyc_GHC3_6743_MONOMER or MetaCyc_GHC3_7411_MONOMER.
- H2O + 3-oxocholest-4,24-dien-26-oyl-CoA <-> 24-hydroxy-3-oxocholest-4-en-26-oyl-CoA in the intracellular. MNXR22319_i (EC 4.2.1.-), no gene assigned.
- 2 H(+) + NADH(2-) + (2-trans-6-trans)-farnesoate <-> (2E,6E)-farnesal + H2O + NAD(+) in the intracellular. MNXR62414_i (EC 1.2.1.3), encoded by MetaCyc_GHC3_2932_MONOMER.
- H(+) + NADH(2-) + 3-oxo-fatty acyl-CoA(4-) <-> a (3S)-3-hydroxyacyl-CoA + NAD(+) in the intracellular. MNXR61444_i (EC 1.1.1.211, 1.1.1.35), encoded by MetaCyc_GHC3_6743_MONOMER or MetaCyc_GHC3_7411_MONOMER or MetaCyc_GHC3_4602_MONOMER or MetaCyc_GHC3_6705_MONOMER.
- a (3R)-3-hydroxyacyl-CoA <-> a (3S)-3-hydroxyacyl-CoA in the intracellular. MNXR20609_i (EC 5.1.2.3), encoded by MetaCyc_GHC3_4602_MONOMER.
- H2O + a trans-2-enoyl-CoA <-> a (3S)-3-hydroxyacyl-CoA in the intracellular. MNXR20333_i (EC 4.2.1.17, 4.2.1.74), encoded by MetaCyc_GHC3_5688_MONOMER or MetaCyc_GHC3_6142_MONOMER or MetaCyc_GHC3_6269_MONOMER.
- H2O + D-glyceraldehyde 3-phosphate + NAD(+) <-> 2 H(+) + NADH(2-) + 3-phospho-D-glycerate in the intracellular. MNXR22555_i (EC 1.2.1.3), encoded by MetaCyc_GHC3_2932_MONOMER.
- H2O + NAD(+) + 3-dimethylsulfoniopropionaldehyde <-> 2 H(+) + NADH(2-) + S,S-dimethyl-beta-propiothetin in the intracellular. MNXR24001_i (EC 1.2.1.3), encoded by MetaCyc_GHC3_2932_MONOMER.
- phytenal: C20H38O + NAD(+) + H2O <-> phytenate: C20H37O2 + NADH(2-) + 2 H(+) in the intracellular. RXN66-479, encoded by MetaCyc_GHC3_2932_MONOMER.
- 2 H(+) + NADH(2-) + urate <-> 9H-xanthine + H2O + NAD(+) in the intracellular. MNXR26379_i (EC 1.17.1.4), encoded by MetaCyc_GHC3_456_MONOMER or MetaCyc_GHC3_556_MONOMER or MetaCyc_GHC3_5211_MONOMER.
- H2O + NAD(+) + precorrin-3B <-> H(+) + NADH(2-) + precorrin-3A(7-) + dioxygen in the intracellular. MNXR37261_i (EC 1.14.13.83), no gene assigned.
- H(+) + NADH(2-) + a [2-oxoglutarate dehydrogenase E2 protein] N6-lipoyl-L-lysine <-> a [2-oxoglutarate dehydrogenase E2 protein] N6-dihydrolipoyl-L-lysine + NAD(+) in the intracellular. MNXR22917_i (EC 1.8.1.4), encoded by MetaCyc_GHC3_4276_MONOMER or MetaCyc_GHC3_4423_MONOMER or MetaCyc_GHC3_5092_MONOMER.
- CoA + 2-oxoglutarate + NAD(+) <-> NADH(2-) + CO(2) + succinyl-CoA in the intracellular. MNXR61625_i, encoded by MetaCyc_GHC3_4276_MONOMER or MetaCyc_GHC3_5092_MONOMER.
- H(+) + CoA + succinate(2-) + GTP <-> GDP(2-) + phosphate + succinyl-CoA in the intracellular. MNXR64188_i (EC 6.2.1.4), encoded by MetaCyc_GHC3_140_MONOMER.
- 3-oxo monocarboxylic acid + succinyl-CoA <-> 3-oxo-fatty acyl-CoA(4-) + succinate(2-) in the intracellular. MNXR61630_i (EC 2.8.3.5), encoded by MetaCyc_GHC3_5157_MONOMER or MetaCyc_GHC3_5158_MONOMER.
- CoA + 3-oxo-fatty acyl-CoA(4-) <-> acetyl-CoA(4-) + a 2,3,4-saturated fatty acyl CoA in the intracellular. MNXR61995_i (EC 2.3.1.16), encoded by MetaCyc_GHC3_7129_MONOMER.
- H2O + 3-[(3aS,4S,5R,7aS)-5-hydroxy-7a-methyl-1-oxo-octahydro-1H-inden-4-yl]-3-oxopropanoyl-CoA <-> H(+) + 3-[(3aS,4S,5R,7aS)-5-hydroxy-7a-methyl-1-oxo-octahydro-1H-indene-4-carboxylate + acetyl-CoA(4-) in the intracellular. MNXR22346_i (EC 3.1.2.-), no gene assigned.
- CoA + 3,22-dioxochol-4-en-24-oyl-CoA <-> acetyl-CoA(4-) + 3-oxo-23,24-bisnorchol-4-en-22-oyl-CoA in the intracellular. MNXR22325_i (EC 2.3.1.16), encoded by MetaCyc_GHC3_7129_MONOMER.
- H(+) + CoA + N-acetylphosphinatothricinate(2-) <-> acetyl-CoA(4-) + phosphinothricin(1-) in the intracellular. acetyl-CoA:phosphinothricin N-acetyltransferase (EC 2.3.1.183), encoded by MetaCyc_GHC3_365_MONOMER.
- CoA + CO(2) + an acetoacetyl-[acp] <-> acetyl-CoA(4-) + a malonyl-[acp] in the intracellular. MNXR19386_i (EC 2.3.1.180), encoded by MetaCyc_GHC3_1464_MONOMER or MetaCyc_GHC3_1469_MONOMER or MetaCyc_GHC3_5137_MONOMER.
- a cis-delta15-C34:1-[acp] + a malonyl-[acp] <-> a cis-delta17-3-oxo-C36:1-[acp] + CO(2) + holo-[acyl-carrier protein] in the intracellular. MNXR64084_i (EC 2.3.1.41), no gene assigned.
- H(+) + a cis-delta17-3-oxo-C36:1-[acp] + NADPH <-> a cis-delta17-3-hydroxyC36:1-[acp] + NADP(+) in the intracellular. MNXR64086_i (EC 1.1.1.100), encoded by MetaCyc_GHC3_284_MONOMER or MetaCyc_GHC3_544_MONOMER or MetaCyc_GHC3_874_MONOMER or MetaCyc_GHC3_888_MONOMER or MetaCyc_GHC3_1657_MONOMER or MetaCyc_GHC3_1661_MONOMER or MetaCyc_GHC3_1745_MONOMER or MetaCyc_GHC3_1814_MONOMER or MetaCyc_GHC3_2270_MONOMER or MetaCyc_GHC3_2936_MONOMER or MetaCyc_GHC3_2986_MONOMER or MetaCyc_GHC3_3557_MONOMER or MetaCyc_GHC3_3800_MONOMER or MetaCyc_GHC3_4303_MONOMER or MetaCyc_GHC3_4312_MONOMER or MetaCyc_GHC3_4328_MONOMER or MetaCyc_GHC3_4597_MONOMER or MetaCyc_GHC3_4897_MONOMER or MetaCyc_GHC3_4898_MONOMER or MetaCyc_GHC3_4952_MONOMER or MetaCyc_GHC3_5276_MONOMER or MetaCyc_GHC3_5510_MONOMER or MetaCyc_GHC3_6145_MONOMER or MetaCyc_GHC3_6557_MONOMER or MetaCyc_GHC3_6769_MONOMER or MetaCyc_GHC3_6771_MONOMER or MetaCyc_GHC3_6882_MONOMER or MetaCyc_GHC3_6892_MONOMER or MetaCyc_GHC3_6896_MONOMER or MetaCyc_GHC3_6899_MONOMER.
- (4S)-4-hydroxy-2,3,4,5-tetrahydro-(2S)-dipicolinate + NADPH + H(+) <-> (S)-2,3,4,5-tetrahydrodipicolinate(2-) + NADP(+) + H2O in the intracellular. RXN-14014, encoded by MetaCyc_GHC3_1157_MONOMER or MetaCyc_GHC3_3299_MONOMER.
- H(+) + (S)-2-hydroxy-2-ethyl-3-oxobutanoate + NADPH <-> (2R,3R)-2,3-dihydroxy-3-methylpentanoate + NADP(+) in the intracellular. MNXR3146_i (EC 1.1.1.86), encoded by MetaCyc_GHC3_108_MONOMER.
- H(+) + a cis,cis-delta17,29-3-oxo-C48:2-[acp] + NADPH <-> a cis,cis-delta17,29-3-hydroxyC48:2-[acp] + NADP(+) in the intracellular. MNXR64079_i (EC 1.1.1.100), encoded by MetaCyc_GHC3_284_MONOMER or MetaCyc_GHC3_544_MONOMER or MetaCyc_GHC3_874_MONOMER or MetaCyc_GHC3_888_MONOMER or MetaCyc_GHC3_1657_MONOMER or MetaCyc_GHC3_1661_MONOMER or MetaCyc_GHC3_1745_MONOMER or MetaCyc_GHC3_1814_MONOMER or MetaCyc_GHC3_2270_MONOMER or MetaCyc_GHC3_2936_MONOMER or MetaCyc_GHC3_2986_MONOMER or MetaCyc_GHC3_3557_MONOMER or MetaCyc_GHC3_3800_MONOMER or MetaCyc_GHC3_4303_MONOMER or MetaCyc_GHC3_4312_MONOMER or MetaCyc_GHC3_4328_MONOMER or MetaCyc_GHC3_4597_MONOMER or MetaCyc_GHC3_4897_MONOMER or MetaCyc_GHC3_4898_MONOMER or MetaCyc_GHC3_4952_MONOMER or MetaCyc_GHC3_5276_MONOMER or MetaCyc_GHC3_5510_MONOMER or MetaCyc_GHC3_6145_MONOMER or MetaCyc_GHC3_6557_MONOMER or MetaCyc_GHC3_6769_MONOMER or MetaCyc_GHC3_6771_MONOMER or MetaCyc_GHC3_6882_MONOMER or MetaCyc_GHC3_6892_MONOMER or MetaCyc_GHC3_6896_MONOMER or MetaCyc_GHC3_6899_MONOMER.
- H(+) + a cis-delta11-3-oxo-C30:1-[acp] + NADPH <-> a cis-delta11-3-hydroxyC30:1-[acp] + NADP(+) in the intracellular. MNXR64021_i (EC 1.1.1.100), encoded by MetaCyc_GHC3_284_MONOMER or MetaCyc_GHC3_544_MONOMER or MetaCyc_GHC3_874_MONOMER or MetaCyc_GHC3_888_MONOMER or MetaCyc_GHC3_1657_MONOMER or MetaCyc_GHC3_1661_MONOMER or MetaCyc_GHC3_1745_MONOMER or MetaCyc_GHC3_1814_MONOMER or MetaCyc_GHC3_2270_MONOMER or MetaCyc_GHC3_2936_MONOMER or MetaCyc_GHC3_2986_MONOMER or MetaCyc_GHC3_3557_MONOMER or MetaCyc_GHC3_3800_MONOMER or MetaCyc_GHC3_4303_MONOMER or MetaCyc_GHC3_4312_MONOMER or MetaCyc_GHC3_4328_MONOMER or MetaCyc_GHC3_4597_MONOMER or MetaCyc_GHC3_4897_MONOMER or MetaCyc_GHC3_4898_MONOMER or MetaCyc_GHC3_4952_MONOMER or MetaCyc_GHC3_5276_MONOMER or MetaCyc_GHC3_5510_MONOMER or MetaCyc_GHC3_6145_MONOMER or MetaCyc_GHC3_6557_MONOMER or MetaCyc_GHC3_6769_MONOMER or MetaCyc_GHC3_6771_MONOMER or MetaCyc_GHC3_6882_MONOMER or MetaCyc_GHC3_6892_MONOMER or MetaCyc_GHC3_6896_MONOMER or MetaCyc_GHC3_6899_MONOMER.
- H(+) + acyl-CoA + NADPH <-> CoA + NADP(+) + long-chain aldehydes in the intracellular. MNXR20512_i (EC 1.2.1.50), encoded by MetaCyc_GHC3_318_MONOMER.
- H(+) + acyl-CoA + NADPH <-> CoA + NADP(+) + a very-long-chain aldehyde in the intracellular. MNXR62155_i (EC 1.2.1.50), encoded by MetaCyc_GHC3_318_MONOMER.
- H(+) + a cis,cis-delta13,25-3-oxo-C44:2-[acp] + NADPH <-> a cis,cis-delta13,25-3-hydroxyC44:2-[acp] + NADP(+) in the intracellular. MNXR64031_i (EC 1.1.1.100), encoded by MetaCyc_GHC3_284_MONOMER or MetaCyc_GHC3_544_MONOMER or MetaCyc_GHC3_874_MONOMER or MetaCyc_GHC3_888_MONOMER or MetaCyc_GHC3_1657_MONOMER or MetaCyc_GHC3_1661_MONOMER or MetaCyc_GHC3_1745_MONOMER or MetaCyc_GHC3_1814_MONOMER or MetaCyc_GHC3_2270_MONOMER or MetaCyc_GHC3_2936_MONOMER or MetaCyc_GHC3_2986_MONOMER or MetaCyc_GHC3_3557_MONOMER or MetaCyc_GHC3_3800_MONOMER or MetaCyc_GHC3_4303_MONOMER or MetaCyc_GHC3_4312_MONOMER or MetaCyc_GHC3_4328_MONOMER or MetaCyc_GHC3_4597_MONOMER or MetaCyc_GHC3_4897_MONOMER or MetaCyc_GHC3_4898_MONOMER or MetaCyc_GHC3_4952_MONOMER or MetaCyc_GHC3_5276_MONOMER or MetaCyc_GHC3_5510_MONOMER or MetaCyc_GHC3_6145_MONOMER or MetaCyc_GHC3_6557_MONOMER or MetaCyc_GHC3_6769_MONOMER or MetaCyc_GHC3_6771_MONOMER or MetaCyc_GHC3_6882_MONOMER or MetaCyc_GHC3_6892_MONOMER or MetaCyc_GHC3_6896_MONOMER or MetaCyc_GHC3_6899_MONOMER.
- H(+) + [protein]-disulfide + NADPH <-> [protein]-dithiol + NADP(+) in the intracellular. protein-dithiol:NADP+ oxidoreductase (EC 1.8.1.8), encoded by MetaCyc_GHC3_7430_MONOMER.
- H(+) + a 3-oxo-cis-vaccenoyl-[acp] + NADPH <-> a (R)-3-hydroxy-cis-vaccenoyl-[acp] + NADP(+) in the intracellular. MNXR23892_i (EC 1.1.1.100), encoded by MetaCyc_GHC3_284_MONOMER or MetaCyc_GHC3_544_MONOMER or MetaCyc_GHC3_874_MONOMER or MetaCyc_GHC3_888_MONOMER or MetaCyc_GHC3_1657_MONOMER or MetaCyc_GHC3_1661_MONOMER or MetaCyc_GHC3_1745_MONOMER or MetaCyc_GHC3_1814_MONOMER or MetaCyc_GHC3_2270_MONOMER or MetaCyc_GHC3_2936_MONOMER or MetaCyc_GHC3_2986_MONOMER or MetaCyc_GHC3_3557_MONOMER or MetaCyc_GHC3_3800_MONOMER or MetaCyc_GHC3_4303_MONOMER or MetaCyc_GHC3_4312_MONOMER or MetaCyc_GHC3_4328_MONOMER or MetaCyc_GHC3_4597_MONOMER or MetaCyc_GHC3_4897_MONOMER or MetaCyc_GHC3_4898_MONOMER or MetaCyc_GHC3_4952_MONOMER or MetaCyc_GHC3_5276_MONOMER or MetaCyc_GHC3_5510_MONOMER or MetaCyc_GHC3_6145_MONOMER or MetaCyc_GHC3_6557_MONOMER or MetaCyc_GHC3_6769_MONOMER or MetaCyc_GHC3_6771_MONOMER or MetaCyc_GHC3_6882_MONOMER or MetaCyc_GHC3_6892_MONOMER or MetaCyc_GHC3_6896_MONOMER or MetaCyc_GHC3_6899_MONOMER.
- a (R)-3-hydroxy-cis-vaccenoyl-[acp] <-> a cis-vaccen-2-enoyl-[acp] + H2O in the intracellular. MNXR23893_i (EC 4.2.1.59), no gene assigned.
- H(+) + a cis-vaccen-2-enoyl-[acp] + NADPH <-> a cis-vaccenoyl-[acp] + NADP(+) in the intracellular. MNXR23894_i, no gene assigned.
- H(+) + cis-vaccenate + holo-[acyl-carrier protein] <-> a cis-vaccenoyl-[acp] + H2O in the intracellular. MNXR37890_i (EC 3.1.2.14), no gene assigned.
- H(+) + a 3-oxo-cis-Δ7-tetradecenoyl-[acp] + NADPH <-> a 3R-hydroxy cis Δ7-tetradecenoyl-[acp] + NADP(+) in the intracellular. MNXR20965_i (EC 1.1.1.100), encoded by MetaCyc_GHC3_284_MONOMER or MetaCyc_GHC3_544_MONOMER or MetaCyc_GHC3_874_MONOMER or MetaCyc_GHC3_888_MONOMER or MetaCyc_GHC3_1657_MONOMER or MetaCyc_GHC3_1661_MONOMER or MetaCyc_GHC3_1745_MONOMER or MetaCyc_GHC3_1814_MONOMER or MetaCyc_GHC3_2270_MONOMER or MetaCyc_GHC3_2936_MONOMER or MetaCyc_GHC3_2986_MONOMER or MetaCyc_GHC3_3557_MONOMER or MetaCyc_GHC3_3800_MONOMER or MetaCyc_GHC3_4303_MONOMER or MetaCyc_GHC3_4312_MONOMER or MetaCyc_GHC3_4328_MONOMER or MetaCyc_GHC3_4597_MONOMER or MetaCyc_GHC3_4897_MONOMER or MetaCyc_GHC3_4898_MONOMER or MetaCyc_GHC3_4952_MONOMER or MetaCyc_GHC3_5276_MONOMER or MetaCyc_GHC3_5510_MONOMER or MetaCyc_GHC3_6145_MONOMER or MetaCyc_GHC3_6557_MONOMER or MetaCyc_GHC3_6769_MONOMER or MetaCyc_GHC3_6771_MONOMER or MetaCyc_GHC3_6882_MONOMER or MetaCyc_GHC3_6892_MONOMER or MetaCyc_GHC3_6896_MONOMER or MetaCyc_GHC3_6899_MONOMER.
- a 3R-hydroxy cis Δ7-tetradecenoyl-[acp] <-> a trans-Δ3-cis-Δ7-tetradecenoyl-[acp] + H2O in the intracellular. MNXR20966_i (EC 4.2.1.59), no gene assigned.
- H(+) + a cis,cis-delta11,29-3-oxo-C48:2-[acp] + NADPH <-> a cis,cis-delta11,29-3-hydroxy C48:2-[acp] + NADP(+) in the intracellular. MNXR64085_i (EC 1.1.1.100), encoded by MetaCyc_GHC3_284_MONOMER or MetaCyc_GHC3_544_MONOMER or MetaCyc_GHC3_874_MONOMER or MetaCyc_GHC3_888_MONOMER or MetaCyc_GHC3_1657_MONOMER or MetaCyc_GHC3_1661_MONOMER or MetaCyc_GHC3_1745_MONOMER or MetaCyc_GHC3_1814_MONOMER or MetaCyc_GHC3_2270_MONOMER or MetaCyc_GHC3_2936_MONOMER or MetaCyc_GHC3_2986_MONOMER or MetaCyc_GHC3_3557_MONOMER or MetaCyc_GHC3_3800_MONOMER or MetaCyc_GHC3_4303_MONOMER or MetaCyc_GHC3_4312_MONOMER or MetaCyc_GHC3_4328_MONOMER or MetaCyc_GHC3_4597_MONOMER or MetaCyc_GHC3_4897_MONOMER or MetaCyc_GHC3_4898_MONOMER or MetaCyc_GHC3_4952_MONOMER or MetaCyc_GHC3_5276_MONOMER or MetaCyc_GHC3_5510_MONOMER or MetaCyc_GHC3_6145_MONOMER or MetaCyc_GHC3_6557_MONOMER or MetaCyc_GHC3_6769_MONOMER or MetaCyc_GHC3_6771_MONOMER or MetaCyc_GHC3_6882_MONOMER or MetaCyc_GHC3_6892_MONOMER or MetaCyc_GHC3_6896_MONOMER or MetaCyc_GHC3_6899_MONOMER.
- H(+) + a cis,cis-delta21,39-3-oxo-C58:2-[acp] + NADPH <-> a cis,cis-delta21,39-3-hydroxyC58:2-[acp] + NADP(+) in the intracellular. MNXR64074_i (EC 1.1.1.100), encoded by MetaCyc_GHC3_284_MONOMER or MetaCyc_GHC3_544_MONOMER or MetaCyc_GHC3_874_MONOMER or MetaCyc_GHC3_888_MONOMER or MetaCyc_GHC3_1657_MONOMER or MetaCyc_GHC3_1661_MONOMER or MetaCyc_GHC3_1745_MONOMER or MetaCyc_GHC3_1814_MONOMER or MetaCyc_GHC3_2270_MONOMER or MetaCyc_GHC3_2936_MONOMER or MetaCyc_GHC3_2986_MONOMER or MetaCyc_GHC3_3557_MONOMER or MetaCyc_GHC3_3800_MONOMER or MetaCyc_GHC3_4303_MONOMER or MetaCyc_GHC3_4312_MONOMER or MetaCyc_GHC3_4328_MONOMER or MetaCyc_GHC3_4597_MONOMER or MetaCyc_GHC3_4897_MONOMER or MetaCyc_GHC3_4898_MONOMER or MetaCyc_GHC3_4952_MONOMER or MetaCyc_GHC3_5276_MONOMER or MetaCyc_GHC3_5510_MONOMER or MetaCyc_GHC3_6145_MONOMER or MetaCyc_GHC3_6557_MONOMER or MetaCyc_GHC3_6769_MONOMER or MetaCyc_GHC3_6771_MONOMER or MetaCyc_GHC3_6882_MONOMER or MetaCyc_GHC3_6892_MONOMER or MetaCyc_GHC3_6896_MONOMER or MetaCyc_GHC3_6899_MONOMER.